GSMM_BcATCC14579_C6 (alexjouvett/GSMM_BcATCC14579_C6): Lipopolysaccharide Biosynthesis / Recycling
Organism: an organism or community that the file does not name
35 reactions and 9 genes.
The model file names no subsystems; reactions are grouped by the subsystem or pathway that their identifiers have in BiGG, VMH, KEGG or MetaCyc, so a group may be only a fragment of its pathway.

reaction | equation | compartment | EC | gene rule | PMID
3-deoxy -D-manno-octulosonic -acid 8-phosphate synthase | D-Arabinose 5-phosphate + H2O + Phosphoenolpyruvate => 3-Deoxy-D-manno-octulosonate 8-phosphate + Phosphate | cytosol | 2.5.1.55 | - | -
3-deoxy-manno-octulosonate-8-phosphatase | H2O + 3-Deoxy-D-manno-octulosonate 8-phosphate => 3-Deoxy-D-manno-2-octulosonate + Phosphate | cytosol | 3.1.3.45 | - | -
3-deoxy-manno-octulosonate cytidylyltransferase | CTP + 3-Deoxy-D-manno-2-octulosonate => CMP-3-deoxy-D-manno-octulosonate + Diphosphate | cytosol | 2.7.7.38 | - | -
3-deoxy-D-manno-octulosonic acid transferase (glucosediaminyl) | CMP-3-deoxy-D-manno-octulosonate + KDO-lipid IV(A) (glucosediaminyl) => CMP + H+ + KDO(2)-lipid IV(A) (glucosediaminyl) | cytosol | - | - | -
Endotoxin Synthesis (lauroyl transferase) (glucosediaminyl) | Dodecanoyl-ACP (n-C12:0ACP) + KDO(2)-lipid IV(A) (glucosediaminyl) => Acyl carrier protein + KDO(2)-lipid IV(A) with laurate (glucosediaminyl) | cytosol | - | - | -
UDP-2-N-acetylglucose-2,3-diamine acyltransferase | (R)-3-Hydroxytetradecanoyl-[acyl-carrier protein] + UDP-2-N-acetylglucose-2,3-diamine <=> Acyl carrier protein + H+ + UDP-3-N-(3-hydroxytetradecanoyl)-2-N-acetylglucosediamine | cytosol | - | - | -
UDP-3-N-2-N-acetylglucosediamine deacetylase | H2O + UDP-3-N-(3-hydroxytetradecanoyl)-2-N-acetylglucosediamine => Acetate + UDP-3-N-(3-hydroxytetradecanoyl)-glucose-2,3-diamine | cytosol | - | - | -
UDP-3-N-(3-hydroxymyristoyl)glucosediamine 2-N-acyltransferase | (R)-3-Hydroxytetradecanoyl-[acyl-carrier protein] + UDP-3-N-(3-hydroxytetradecanoyl)-glucose-2,3-diamine => Acyl carrier protein + H+ + UDP-2,3-bis(3-hydroxytetradecanoyl)glucosediamine | cytosol | - | - | -
Lipid A disaccaride synthase (glucosediaminyl) | 2,3-Bis(3-hydroxytetradecanoyl)-beta-D-glucosediamine 1-phosphate + UDP-2,3-bis(3-hydroxytetradecanoyl)glucosediamine => H+ + UDP + Lipid A Disaccharide (glucosediaminyl) | cytosol | - | - | -
Tetraacyldisaccharide 4'kinase (glucosediaminyl) | ATP + Lipid A Disaccharide (glucosediaminyl) => ADP + H+ + 2,3,2'3'-Tetrakis(beta-hydroxymyristoyl)-D-glucosaminyl-1,6-beta-D-glucosediaminyl 1,4'-bisphosphate | cytosol | - | - | -
3-deoxy-D-manno-octulosonic acid transferase (glucosediaminyl) | CMP-3-deoxy-D-manno-octulosonate + 2,3,2'3'-Tetrakis(beta-hydroxymyristoyl)-D-glucosaminyl-1,6-beta-D-glucosediaminyl 1,4'-bisphosphate => CMP + H+ + KDO-lipid IV(A) (glucosediaminyl) | cytosol | - | - | -
UDP-N-2,N-3-di-(3-hydroxyacyl)glucosediamine pyrophosphatase | H2O + UDP-2,3-bis(3-hydroxytetradecanoyl)glucosediamine => 2 H+ + UMP + 2,3-Bis(3-hydroxytetradecanoyl)-beta-D-glucosediamine 1-phosphate | cytosol | - | - | -
Endotoxin Synthesis (myristoyl transferase) (glucosediaminyl) | Myristoyl-ACP (n-C14:0ACP) + KDO(2)-lipid IV(A) with laurate (glucosediaminyl) => Acyl carrier protein + KDO(2)-lipid (A) (glucosediaminyl) | cytosol | - | - | -
Heptosyltransferase I (LPS core synthesis) (glucosediaminyl) | ADP-L-glycero-D-manno-heptose + KDO(2)-lipid (A) (glucosediaminyl) => ADP + H+ + Heptosyl-kdo2-lipidA (glucosediaminyl) | cytosol | - | - | -
Heptosyltransferase II (LPS core synthesis) (glucosediaminyl) | ADP-L-glycero-D-manno-heptose + Heptosyl-kdo2-lipidA (glucosediaminyl) => ADP + H+ + Heptosyl-heptosyl-kdo2-lipidA (glucosediaminyl) | cytosol | - | - | -
Glucosyltransferase (LPS core synthesis) (glucosediamine) (glucosyl-(1->4Hep1)-heptosyl-(1->3)-heptosyl-(1->5)-kdo2-lipidA) | UDPglucose + Heptosyl-heptosyl-kdo2-lipidA (glucosediaminyl) => H+ + UDP + Glucosyl-heptosyl-heptosyl-kdo2-lipidA (glucosediamine) | cytosol | - | G_WP_000932913_1 | -
Heptosyltransferase (LPS core synthesis) (glucosediamine) (heptosyl-(1->3Hep2)-glucosyl-(1->4Hep1)-heptosyl-(1->3)-heptosyl-(1->5)-kdo2-lipidA) | ADP-L-glycero-D-manno-heptose + Glucosyl-heptosyl-heptosyl-kdo2-lipidA (glucosediamine) => ADP + H+ + Heptosyl-glucosyl-heptosyl-heptosyl-kdo2-lipidA (glucosediamine) | cytosol | - | - | -
Geobacter metallireucens modelified lipid A transport via ABC system (periplasm) | ATP [cytosol] + H2O [cytosol] + Heptosyl-glucosyl-heptosyl-heptosyl-kdo2-lipidA (glucosediamine) [cytosol] => ADP [cytosol] + H+ [cytosol] + Phosphate [cytosol] + Heptosyl-glucosyl-heptosyl-heptosyl-kdo2-lipidA (glucosediamine) [periplasm] | several | - | G_WP_011109807_1 | -
4-amino-4-deoxy-L-arabinotransferase (LPS lipid A modification, periplasmic face of membrane)) | Undecaprenyl phosphate-4-amino-4-deoxy-L-arabinose + Heptosyl-glucosyl-heptosyl-heptosyl-kdo2-lipidA (glucosediamine) => Undecaprenyl phosphate + 4-Amino-4-deoxy-L-arabinose modified core oligosaccharide lipid A (G. metallireducens, variant 2) | periplasm | - | - | -
G. metallireducens core lipid A transport via ABC system (periplasm to extracellular) | ATP [cytosol] + H2O [cytosol] + 4-Amino-4-deoxy-L-arabinose modified core oligosaccharide lipid A (G. metallireducens, variant 2) [periplasm] => ADP [cytosol] + H+ [cytosol] + Phosphate [cytosol] + 4-Amino-4-deoxy-L-arabinose modified core oligosaccharide lipid A (G. metallireducens, variant 2) [extracellular space] | several | - | G_WP_000959720_1 | -
Undecaprenyl phosphate transport (cytoplasm to periplasm) | Undecaprenyl phosphate [periplasm] => Undecaprenyl phosphate [cytosol] | several | - | - | -
Galactosyltransferase LPS O antigen biosynthesis | Undecaprenyl phosphate + UDPgalactose => UMP + Undecaprenyl-diphosphate-galactose | cytosol | - | - | -
Rhamnosyl transferase LPS O antigen biosynthesis | DTDP-L-rhamnose + Undecaprenyl-diphosphate-galactose => DTDP + H+ + Undecaprenyl-diphosphate-galactose-rhamnose | cytosol | - | - | -
Mannosyl transferase LPS O antigen biosynthesis | GDP-D-mannose + Undecaprenyl-diphosphate-galactose-rhamnose => GDP + H+ + Undecaprenyl-diphosphate-galactose-rhamnose-mannose | cytosol | - | - | -
Abequosyl transferase LPS O antigen biosynthesis | Undecaprenyl-diphosphate-galactose-rhamnose-mannose + CDP-abequose => CDP + H+ + Undecaprenyl diphosphate galactose-rhamnose-mannose-abequose | cytosol | - | - | -
Sedoheptulose 7-phosphate isomerase | Sedoheptulose 7-phosphate => D-Glycero-D-manno-heptose 7-phosphate | cytosol | 5.3.1.28 | G_WP_001119646_1 | -
D-glycero-D-manno-heptose 7-phosphate kinase | ATP + D-Glycero-D-manno-heptose 7-phosphate => ADP + D-Glycero-D-manno-heptose 1,7-bisphosphate + H+ | cytosol | - | - | -
D-glycero-D-manno-heptose 1,7-bisphosphate phosphatase | D-Glycero-D-manno-heptose 1,7-bisphosphate + H2O => D-Glycero-D-manno-heptose 1-phosphate + Phosphate | cytosol | - | G_WP_000181788_1 or G_WP_000416671_1 | -
D-glycero-D-manno-hepose 1-phosphate adenyltransferase | ATP + D-Glycero-D-manno-heptose 1-phosphate + H+ => ADP-D-glycero-D-manno-heptose + Diphosphate | cytosol | 2.7.7.70 | - | -
ADP-D-glycero-D-manno-heptose epimerase | ADP-D-glycero-D-manno-heptose => ADP-L-glycero-D-manno-heptose | cytosol | 5.1.3.20 | G_WP_000723125_1 | -
UDP-N-acetylglucosamine 3-dehydrogenase, NAD-dependent | NAD+ + UDP-N-acetyl-D-glucosamine <=> H+ + NADH + UDP-2-acetamido-2-deoxy-alpha-D-ribo-hexopyranos-3-ulose | cytosol | - | - | -
UDP-2-acetamido-2-deoxy-alpha-D-ribo-hexopyranos-3-ulose 3-aminotransferase | L-Glutamate + UDP-2-acetamido-2-deoxy-alpha-D-ribo-hexopyranos-3-ulose <=> 2-Oxoglutarate + UDP-2-N-acetylglucose-2,3-diamine | cytosol | - | G_WP_000427967_1 | -
UDP-4''-ketopentose:UDP-4-amino-4-deoxy-L-arabinose aminotransferase | L-Glutamate + UDP-4-keto-pyranose <=> 2-Oxoglutarate + Uridine 5''-diphospho-{beta}-4-deoxy-4-amino-L-arabinose | cytosol | 2.6.1.87 | G_WP_000609547_1 | -
UDP-glucuronate C-4'' decarboxylase | NAD+ + UDP-D-glucuronate => CO2 + NADH + UDP-4-keto-pyranose | cytosol | 1.1.1.305 | - | -
Transport (cytoplasm to periplasm) | Undecaprenyl phosphate-4-amino-4-deoxy-L-arabinose [cytosol] => Undecaprenyl phosphate-4-amino-4-deoxy-L-arabinose [periplasm] | several | - | - | -

Genes: G_WP_000723125_1, G_WP_000932913_1, G_WP_011109807_1, G_WP_000959720_1, G_WP_000181788_1, G_WP_000416671_1, G_WP_001119646_1, G_WP_000427967_1, G_WP_000609547_1